Pathway: Microbial metabolism in diverse environments - Clostridium tagluense
KEGG pathway ctag01120
Organism: Clostridium tagluense (Prokaryotes > Bacteria > Clostridia > Clostridium)
Derived from the reference map by orthology, which does not show that the pathway is active here.
Class: Pathway map

## Pentose phosphate pathway, non-oxidative phase, fructose-6P => ribose-5P (module M00007, complete in this genome)
Step 1: D-Fructose 6-phosphate + D-Glyceraldehyde 3-phosphate <=> D-Erythrose 4-phosphate + D-Xylulose 5-phosphate (R01067, EC 2.2.1.1). Catalysed by transketolase: tkt (LL095_04870), LL095_19665, LL095_19670.
Step 2: D-Erythrose 4-phosphate + D-Fructose 6-phosphate <=> Sedoheptulose 7-phosphate + D-Glyceraldehyde 3-phosphate. Sedoheptulose 7-phosphate + D-Glyceraldehyde 3-phosphate <=> D-Erythrose 4-phosphate + D-Fructose 6-phosphate (R08575, EC 2.2.1.2). Catalysed by transaldolase: fsa (LL095_00100).
Step 3: Sedoheptulose 7-phosphate + D-Glyceraldehyde 3-phosphate <=> D-Ribose 5-phosphate + D-Xylulose 5-phosphate (R01641, EC 2.2.1.1). Catalysed by transketolase: tkt, LL095_19665, LL095_19670.
Step 4: D-Xylulose 5-phosphate <=> D-Ribulose 5-phosphate. D-Ribulose 5-phosphate <=> D-Xylulose 5-phosphate (R01529, EC 5.1.3.1). Catalysed by ribulose-phosphate 3-epimerase: rpe (LL095_14445).
Step 5: D-Ribulose 5-phosphate <=> D-Ribose 5-phosphate. D-Ribose 5-phosphate <=> D-Ribulose 5-phosphate (R01056, EC 5.3.1.6). Catalysed by ribose 5-phosphate isomerase B: rpiB (LL095_00815).

## Phosphate acetyltransferase-acetate kinase pathway, acetyl-CoA => acetate (module M00579, complete in this genome)
Step 1: Acetyl-CoA <=> Acetyl phosphate. Acetyl-CoA + Orthophosphate <=> CoA + Acetyl phosphate (R00230, EC 2.3.1.8). Catalysed by phosphate acetyltransferase: pta (LL095_14385).
Step 2: Acetyl phosphate <=> Acetate. ATP + Acetate <=> ADP + Acetyl phosphate (R00315, EC 2.7.2.1). Catalysed by acetate kinase: LL095_12970, LL095_14380.

## Reductive pentose phosphate cycle (Calvin cycle) (module M00165, partly present)
Step 1: CO2 + D-Ribulose 1,5-bisphosphate <=> 3-Phospho-D-glycerate. Reaction R00024. No gene is listed for this step.
Step 2: 3-Phospho-D-glycerate <=> 3-Phospho-D-glyceroyl phosphate. ATP + 3-Phospho-D-glycerate <=> ADP + 3-Phospho-D-glyceroyl phosphate (R01512, EC 2.7.2.3). Catalysed by phosphoglycerate kinase: LL095_19020.
Step 3: 3-Phospho-D-glyceroyl phosphate <=> D-Glyceraldehyde 3-phosphate. D-Glyceraldehyde 3-phosphate + Orthophosphate + NAD+ <=> 3-Phospho-D-glyceroyl phosphate + NADH + H+ (R01061, EC 1.2.1.12, 1.2.1.59). Catalysed by glyceraldehyde 3-phosphate dehydrogenase (phosphorylating): gap (LL095_19025); glyceraldehyde-3-phosphate dehydrogenase (NAD(P)+) (phosphorylating): gap (LL095_01465). Alternatively: D-Glyceraldehyde 3-phosphate + Orthophosphate + NADP+ <=> 3-Phospho-D-glyceroyl phosphate + NADPH + H+ (R01063, EC 1.2.1.59). Catalysed by glyceraldehyde-3-phosphate dehydrogenase (NAD(P)+) (phosphorylating): gap.
Step 4: D-Glyceraldehyde 3-phosphate <=> Glycerone phosphate (R01015, EC 5.3.1.1). Catalysed by triosephosphate isomerase (TIM): tpiA (LL095_19015).
Step 5: D-Glyceraldehyde 3-phosphate + Glycerone phosphate <=> D-Fructose 1,6-bisphosphate. D-Fructose 1,6-bisphosphate <=> Glycerone phosphate + D-Glyceraldehyde 3-phosphate (R01068, EC 4.1.2.13). Catalysed by fructose-bisphosphate aldolase, class I: LL095_15980; fructose-bisphosphate aldolase, class II: LL095_19235.
Step 6: D-Fructose 1,6-bisphosphate <=> D-Fructose 6-phosphate. D-Fructose 1,6-bisphosphate + H2O <=> D-Fructose 6-phosphate + Orthophosphate (R00762, EC 3.1.3.11). Catalysed by fructose-1,6-bisphosphatase III: LL095_01190.
Step 7: D-Fructose 6-phosphate + D-Glyceraldehyde 3-phosphate <=> D-Erythrose 4-phosphate + D-Xylulose 5-phosphate. Reaction R01067 (tkt, LL095_19665, LL095_19670), as in step 1 of module M00007.
Step 8: D-Erythrose 4-phosphate + Glycerone phosphate <=> Sedoheptulose 1,7-bisphosphate. Sedoheptulose 1,7-bisphosphate <=> Glycerone phosphate + D-Erythrose 4-phosphate (R01829, EC 4.1.2.13). Catalysed by fructose-bisphosphate aldolase, class I: LL095_15980; fructose-bisphosphate aldolase, class II: LL095_19235.
Step 9: From the product of step 7: D-Erythrose 4-phosphate + D-Fructose 6-phosphate <=> Sedoheptulose 7-phosphate + D-Glyceraldehyde 3-phosphate. Reaction R08575 (fsa), as in step 2 of module M00007.
Step 10: From the product of step 8: Sedoheptulose 1,7-bisphosphate <=> Sedoheptulose 7-phosphate. Reaction R01845. No gene is listed for this step.
Step 11: Sedoheptulose 7-phosphate + D-Glyceraldehyde 3-phosphate <=> D-Ribose 5-phosphate + D-Xylulose 5-phosphate. Reaction R01641 (tkt, LL095_19665, LL095_19670), as in step 3 of module M00007.
Step 12: D-Ribose 5-phosphate <=> D-Ribulose 5-phosphate. Reaction R01056 (rpiB), as in step 5 of module M00007.
Step 13: From the product of step 11: D-Xylulose 5-phosphate <=> D-Ribulose 5-phosphate. Reaction R01529 (rpe), as in step 4 of module M00007.
Step 14: D-Ribulose 5-phosphate <=> D-Ribulose 1,5-bisphosphate. Reaction R01523. No gene is listed for this step.

## Pentose phosphate pathway (Pentose phosphate cycle) (module M00004, partly present)
Step 1: beta-D-Glucose 6-phosphate <=> D-Glucono-1,5-lactone 6-phosphate. beta-D-Glucose 6-phosphate + NADP+ <=> D-Glucono-1,5-lactone 6-phosphate + NADPH + H+ (R02736, EC 1.1.1.363, 1.1.1.49). Catalysed by glucose-6-phosphate 1-dehydrogenase: zwf (LL095_06800). Alternatively: beta-D-Glucose 6-phosphate + NAD+ <=> D-Glucono-1,5-lactone 6-phosphate + NADH + H+ (R10907, EC 1.1.1.363). Catalysed by glucose-6-phosphate 1-dehydrogenase: zwf.
Step 2: D-Glucono-1,5-lactone 6-phosphate <=> 6-Phospho-D-gluconate. Reaction R02035. No gene is listed for this step.
Step 3: 6-Phospho-D-gluconate <=> D-Ribulose 5-phosphate. 6-Phospho-D-gluconate + NADP+ <=> D-Ribulose 5-phosphate + CO2 + NADPH + H+ (R01528, EC 1.1.1.44). Catalysed by 6-phosphogluconate dehydrogenase: gndA (LL095_07830), gndA (LL095_07835). Alternatively: 6-Phospho-D-gluconate + NAD+ <=> D-Ribulose 5-phosphate + CO2 + NADH + H+ (R10221, EC 1.1.1.343). Catalysed by 6-phosphogluconate dehydrogenase: gndA.
Step 4: D-Ribulose 5-phosphate <=> D-Xylulose 5-phosphate. Reaction R01529 (rpe), as in step 4 of module M00007.
Step 5: From the product of step 3: D-Ribulose 5-phosphate <=> D-Ribose 5-phosphate. Reaction R01056 (rpiB), as in step 5 of module M00007.
Step 6: D-Ribose 5-phosphate + D-Xylulose 5-phosphate <=> Sedoheptulose 7-phosphate + D-Glyceraldehyde 3-phosphate. Reaction R01641 (tkt, LL095_19665, LL095_19670), as in step 3 of module M00007.
Step 7: Sedoheptulose 7-phosphate + D-Glyceraldehyde 3-phosphate <=> D-Erythrose 4-phosphate + D-Fructose 6-phosphate. Reaction R08575 (fsa), as in step 2 of module M00007.
Step 8: D-Erythrose 4-phosphate + D-Xylulose 5-phosphate <=> D-Fructose 6-phosphate + D-Glyceraldehyde 3-phosphate. Reaction R01067 (tkt, LL095_19665, LL095_19670), as in step 1 of module M00007.
Step 9: D-Fructose 6-phosphate <=> alpha-D-Glucose 6-phosphate. alpha-D-Glucose 6-phosphate <=> D-Fructose 6-phosphate (R13199, EC 5.3.1.9). Catalysed by glucose-6-phosphate isomerase: LL095_01685.
Step 10: alpha-D-Glucose 6-phosphate <=> beta-D-Glucose 6-phosphate (R02739, EC 5.3.1.9). Catalysed by glucose-6-phosphate isomerase: LL095_01685.

## Semi-phosphorylative Entner-Doudoroff pathway, gluconate => glycerate-3P (module M00308, partly present)
Step 1: D-Gluconic acid <=> 2-Dehydro-3-deoxy-D-gluconate. Reaction R01538. No gene is listed for this step.
Step 2: 2-Dehydro-3-deoxy-D-gluconate <=> 2-Dehydro-3-deoxy-6-phospho-D-gluconate. ATP + 2-Dehydro-3-deoxy-D-gluconate <=> ADP + 2-Dehydro-3-deoxy-6-phospho-D-gluconate (R01541, EC 2.7.1.45). Catalysed by 2-dehydro-3-deoxygluconokinase: LL095_09320.
Step 3: 2-Dehydro-3-deoxy-6-phospho-D-gluconate <=> D-Glyceraldehyde 3-phosphate + Pyruvate (R05605, EC 4.1.2.14). Catalysed by 2-dehydro-3-deoxyphosphogluconate aldolase / (4S)-4-hydroxy-2-oxoglutarate aldolase: eda (LL095_09315).
Step 4: D-Glyceraldehyde 3-phosphate <=> 3-Phospho-D-glyceroyl phosphate. Reaction R01061 (gap), as in step 3 of module M00165. Alternatively: Reaction R01063 (gap), as in step 3 of module M00165.
Step 5: 3-Phospho-D-glyceroyl phosphate <=> 3-Phospho-D-glycerate. Reaction R01512 (LL095_19020), as in step 2 of module M00165.

## Further reactions
- Acetyl-CoA <=> Malonyl-CoA. ATP + Acetyl-CoA + HCO3- <=> ADP + Orthophosphate + Malonyl-CoA (R00742, EC 6.4.1.2). Catalysed by acetyl-CoA carboxylase, biotin carboxylase subunit: LL095_22035; acetyl-CoA carboxylase carboxyl transferase subunit alpha: LL095_22025; acetyl-CoA carboxylase carboxyl transferase subunit beta: accD (LL095_22030); acetyl-CoA carboxylase biotin carboxyl carrier protein: accB (LL095_22045).
- Fumarate <=> (S)-Malate. (S)-Malate <=> Fumarate + H2O (R01082, EC 4.2.1.2). Catalysed by fumarate hydratase subunit alpha: LL095_20700; fumarate hydratase subunit beta: LL095_20695.
- 4-Hydroxybutyryl-CoA <=> Crotonoyl-CoA. 4-Hydroxybutyryl-CoA <=> Crotonoyl-CoA + H2O (R10782, EC 4.2.1.120). Catalysed by 4-hydroxybutyryl-CoA dehydratase / vinylacetyl-CoA-Delta-isomerase: LL095_09905.
- Acetoacetyl-CoA <=> Acetyl-CoA. 2 Acetyl-CoA <=> CoA + Acetoacetyl-CoA (R00238, EC 2.3.1.9). Catalysed by acetyl-CoA C-acetyltransferase: LL095_02595.
- Acetaldehyde <=> Acetyl-CoA. Acetaldehyde + CoA + NAD+ <=> Acetyl-CoA + NADH + H+ (R00228, EC 1.2.1.10). Catalysed by acetaldehyde dehydrogenase (acetylating): LL095_06540, LL095_06700; acetaldehyde dehydrogenase / alcohol dehydrogenase: adhE (LL095_10525).
- Acetyl-CoA <=> Pyruvate. 2 Reduced ferredoxin + Acetyl-CoA + CO2 + 2 H+ <=> 2 Oxidized ferredoxin + Pyruvate + CoA (R01196, EC 1.2.7.1, 1.2.7.11). Catalysed by 2-oxoglutarate/2-oxoacid ferredoxin oxidoreductase subunit alpha: LL095_09920, LL095_20580; 2-oxoglutarate/2-oxoacid ferredoxin oxidoreductase subunit beta: LL095_09925, LL095_20575; pyruvate-ferredoxin/flavodoxin oxidoreductase: nifJ (LL095_15315).
- Acetyl-CoA <=> Pyruvate. Pyruvate + CoA + Oxidized flavodoxin <=> Acetyl-CoA + CO2 + Reduced flavodoxin (R10866, EC 1.2.8.1). Catalysed by pyruvate-ferredoxin/flavodoxin oxidoreductase: nifJ.
- Pyruvate <=> Phosphoenolpyruvate. ATP + Pyruvate + Orthophosphate <=> AMP + Phosphoenolpyruvate + Diphosphate (R00206, EC 2.7.9.1). Catalysed by pyruvate, orthophosphate dikinase: ppdK (LL095_15495).
- Pyruvate <=> Oxaloacetate. ATP + Pyruvate + HCO3- <=> ADP + Orthophosphate + Oxaloacetate (R00344, EC 6.4.1.1). Catalysed by pyruvate carboxylase: LL095_02920.
- Succinyl-CoA <=> 2-Oxoglutarate. 2 Reduced ferredoxin + Succinyl-CoA + CO2 + 2 H+ <=> 2 Oxidized ferredoxin + 2-Oxoglutarate + CoA (R01197, EC 1.2.7.11, 1.2.7.3). Catalysed by 2-oxoglutarate/2-oxoacid ferredoxin oxidoreductase subunit alpha: LL095_09920, LL095_20580; 2-oxoglutarate/2-oxoacid ferredoxin oxidoreductase subunit beta: LL095_09925, LL095_20575; 2-oxoglutarate ferredoxin oxidoreductase subunit delta: LL095_09915, LL095_20585; 2-oxoglutarate ferredoxin oxidoreductase subunit gamma: LL095_09930, LL095_20570.
- Isocitrate <=> cis-Aconitate. Isocitrate <=> cis-Aconitate + H2O (R01900, EC 4.2.1.3). Catalysed by aconitate hydratase: LL095_00385.
- cis-Aconitate <=> Citrate. Citrate <=> cis-Aconitate + H2O (R01325, EC 4.2.1.3). Catalysed by aconitate hydratase: LL095_00385.
- Oxaloacetate + Acetyl-CoA <=> Citrate. Citrate + CoA <=> Acetyl-CoA + H2O + Oxaloacetate (R00351, EC 2.3.3.3). Catalysed by citrate (Re)-synthase: LL095_00380.
- 2-Oxoglutarate <=> L-Glutamate. L-Glutamate + NADP+ + H2O <=> 2-Oxoglutarate + Ammonia + NADPH + H+ (R00248, EC 1.4.1.13, 1.4.1.4). Catalysed by glutamate dehydrogenase (NADP+): gdhA (LL095_14045); glutamate synthase (NADPH) small chain: gltA (LL095_01460).
- L-Glutamate <=> L-threo-3-Methylaspartate. L-threo-3-Methylaspartate <=> L-Glutamate (R00262, EC 5.4.99.1). Catalysed by methylaspartate mutase sigma subunit: LL095_20720; methylaspartate mutase epsilon subunit: LL095_20710.
- L-threo-3-Methylaspartate <=> Mesaconate. L-threo-3-Methylaspartate <=> Mesaconate + Ammonia (R03696, EC 4.3.1.2). Catalysed by methylaspartate ammonia-lyase: LL095_20705.
- Glycine <=> L-Serine. 5,10-Methylenetetrahydrofolate + Glycine + H2O <=> Tetrahydrofolate + L-Serine (R00945, EC 2.1.2.1). Catalysed by glycine hydroxymethyltransferase: LL095_13710.
- Hydroxypyruvate <=> D-Glycerate. D-Glycerate + NAD+ <=> Hydroxypyruvate + NADH + H+ (R01388, EC 1.1.1.26). Catalysed by glyoxylate reductase: LL095_02730.
- D-Glycerate <=> 2-Phospho-D-glycerate. D-Glycerate + ATP <=> 2-Phospho-D-glycerate + ADP (R08572, EC 2.7.1.165). Catalysed by glycerate 2-kinase: LL095_10555.
- 2-Phospho-D-glycerate <=> Phosphoenolpyruvate. 2-Phospho-D-glycerate <=> Phosphoenolpyruvate + H2O (R00658, EC 4.2.1.11). Catalysed by enolase 1/2/3: eno (LL095_19005).
- (3S)-3-Hydroxyadipyl-CoA <=> 3-Oxoadipyl-CoA. (3S)-3-Hydroxyadipyl-CoA + NAD+ <=> 3-Oxoadipyl-CoA + NADH + H+ (R06941, EC 1.1.1.157). Catalysed by 3-hydroxybutyryl-CoA dehydrogenase: LL095_01445, LL095_01850.
- CO2 <=> CO. CO + H2O + 2 Oxidized ferredoxin <=> CO2 + 2 Reduced ferredoxin + 2 H+ (R07157, EC 1.2.7.4). Catalysed by anaerobic carbon-monoxide dehydrogenase iron sulfur subunit: LL095_00520; anaerobic carbon-monoxide dehydrogenase catalytic subunit: cooS (LL095_00515).
- Formate + Tetrahydrofolate <=> 10-Formyltetrahydrofolate. Tetrahydrofolate + Formate + ATP <=> ADP + Orthophosphate + 10-Formyltetrahydrofolate (R00943, EC 6.3.4.3). Catalysed by formate--tetrahydrofolate ligase: LL095_21250.
- 10-Formyltetrahydrofolate <=> 5,10-Methenyltetrahydrofolate. 5,10-Methenyltetrahydrofolate + H2O <=> 10-Formyltetrahydrofolate + H+ (R01655, EC 3.5.4.9). Catalysed by methylenetetrahydrofolate dehydrogenase (NADP+) / methenyltetrahydrofolate cyclohydrolase: LL095_14700.
- 5,10-Methenyltetrahydrofolate <=> 5,10-Methylenetetrahydrofolate. 5,10-Methylenetetrahydrofolate + NADP+ <=> 5,10-Methenyltetrahydrofolate + NADPH (R01220, EC 1.5.1.5). Catalysed by methylenetetrahydrofolate dehydrogenase (NADP+) / methenyltetrahydrofolate cyclohydrolase: LL095_14700.
- (2R)-O-Phospho-3-sulfolactate <=> (2R)-3-Sulfolactate. (2R)-O-Phospho-3-sulfolactate + H2O <=> (2R)-3-Sulfolactate + Orthophosphate (R05789, EC 3.1.3.71). Catalysed by 2-phosphosulfolactate phosphatase: LL095_21545.
- L-Aspartate <=> 4-Phospho-L-aspartate. ATP + L-Aspartate <=> ADP + 4-Phospho-L-aspartate (R00480, EC 2.7.2.4). Catalysed by aspartate kinase: LL095_07955, dapG (LL095_14145), LL095_19380.
- 4-Phospho-L-aspartate <=> L-Aspartate 4-semialdehyde. L-Aspartate 4-semialdehyde + Orthophosphate + NADP+ <=> 4-Phospho-L-aspartate + NADPH + H+ (R02291, EC 1.2.1.11). Catalysed by aspartate-semialdehyde dehydrogenase: asd (LL095_18615).
- Dimethylamine <=> 2-(Methylthio)ethanesulfonate. Dimethylamine + Coenzyme M <=> 2-(Methylthio)ethanesulfonate + Methylamine (R09999, EC 2.1.1.247, 2.1.1.249). Catalysed by dimethylamine corrinoid protein: LL095_09035.
- D-Fructose 6-phosphate <=> D-Fructose 1,6-bisphosphate. ATP + D-Fructose 6-phosphate <=> ADP + D-Fructose 1,6-bisphosphate (R00756, EC 2.7.1.11). Catalysed by 6-phosphofructokinase 1: pfkA (LL095_19545); ATP-dependent phosphofructokinase / diphosphate-dependent phosphofructokinase: LL095_07535, LL095_16495.
- Oxaloacetate <=> Phosphoenolpyruvate. ATP + Oxaloacetate <=> ADP + Phosphoenolpyruvate + CO2 (R00341, EC 4.1.1.49). Catalysed by phosphoenolpyruvate carboxykinase (ATP): pckA (LL095_18055).
- Sulfite <=> Hydrogen sulfide. Hydrogen sulfide + 3 NADP+ + 3 H2O <=> Sulfite + 3 NADPH + 3 H+ (R00858, EC 1.8.1.2). Catalysed by anaerobic sulfite reductase subunit C: asrC (LL095_02980); anaerobic sulfite reductase subunit A: asrA (LL095_02970); anaerobic sulfite reductase subunit B: asrB (LL095_02975).
- Acetaldehyde <=> Acetate. Acetaldehyde + NAD+ + H2O <=> Acetate + NADH + H+ (R00710, EC 1.2.1.3). Catalysed by aldehyde dehydrogenase (NAD+): LL095_21465.
- Glycolate <=> Glyoxylate. Glycolate + NAD+ <=> Glyoxylate + NADH + H+ (R00717, EC 1.1.1.26). Catalysed by glyoxylate reductase: LL095_02730.
- Pyruvate <=> Phosphoenolpyruvate. ATP + Pyruvate <=> ADP + Phosphoenolpyruvate (R00200, EC 2.7.1.40). Catalysed by pyruvate kinase: pyk (LL095_09265), pyk (LL095_19540).
- Pyruvate <=> Acetyl-CoA. Pyruvate + CoA + NAD+ <=> Acetyl-CoA + CO2 + NADH + H+ (R00209, EC 1.2.1.104). Catalysed by dihydrolipoyl dehydrogenase: lpdA (LL095_13070).
- Pyruvate <=> Acetyl-CoA. Acetyl-CoA + Formate <=> CoA + Pyruvate (R00212, EC 2.3.1.54). Catalysed by formate C-acetyltransferase: pflB (LL095_18790).
- (S)-3-Hydroxybutanoyl-CoA <=> Acetoacetyl-CoA. (S)-3-Hydroxybutanoyl-CoA + NADP+ <=> Acetoacetyl-CoA + NADPH + H+ (R01976, EC 1.1.1.157). Catalysed by 3-hydroxybutyryl-CoA dehydrogenase: LL095_01445, LL095_01850.
- L-Glutamate <=> L-Glutamine. 2 L-Glutamate + NADP+ <=> L-Glutamine + 2-Oxoglutarate + NADPH + H+ (R00114, EC 1.4.1.13). Catalysed by glutamate synthase (NADPH) small chain: gltA.
- 2-Oxoglutarate <=> Succinyl-CoA. 2-Oxoglutarate + CoA + NAD+ <=> Succinyl-CoA + CO2 + NADH + H+ (R08549, EC 1.2.1.105). Catalysed by dihydrolipoyl dehydrogenase: lpdA.
- L-Glutamate <=> 4-Aminobutanoate. L-Glutamate <=> 4-Aminobutanoate + CO2 (R00261, EC 4.1.1.15). Catalysed by glutamate decarboxylase: LL095_09770.
- L-Glutamate <=> L-Glutamyl-tRNA(Glu). tRNA(Glu) + L-Glutamate + ATP <=> L-Glutamyl-tRNA(Glu) + Diphosphate + AMP (R05578, EC 6.1.1.17). Catalysed by glutamyl-tRNA synthetase: gltX (LL095_05690).
- L-Glutamyl-tRNA(Glu) <=> (S)-4-Amino-5-oxopentanoate. L-Glutamyl-tRNA(Glu) + NADPH + H+ <=> (S)-4-Amino-5-oxopentanoate + tRNA(Glu) + NADP+ (R04109, EC 1.2.1.70). Catalysed by glutamyl-tRNA reductase: hemA (LL095_18625).
- (S)-4-Amino-5-oxopentanoate <=> 5-Aminolevulinate. 5-Aminolevulinate <=> (S)-4-Amino-5-oxopentanoate (R02272, EC 5.4.3.8). Catalysed by glutamate-1-semialdehyde 2,1-aminomutase: hemL (LL095_18620).
- 5-Aminolevulinate <=> Porphobilinogen. 2 5-Aminolevulinate <=> Porphobilinogen + 2 H2O (R00036, EC 4.2.1.24). Catalysed by porphobilinogen synthase: hemB (LL095_10045).
- Porphobilinogen <=> Hydroxymethylbilane. 4 Porphobilinogen + H2O <=> Hydroxymethylbilane + 4 Ammonia (R00084, EC 2.5.1.61). Catalysed by hydroxymethylbilane synthase: hemC (LL095_10035).
- Hydroxymethylbilane <=> Uroporphyrinogen III. Hydroxymethylbilane <=> Uroporphyrinogen III + H2O (R03165, EC 4.2.1.75). Catalysed by uroporphyrinogen III methyltransferase / synthase: cobA (LL095_10040).
- Uroporphyrinogen III <=> Precorrin 2. 2 S-Adenosyl-L-methionine + Uroporphyrinogen III <=> 2 S-Adenosyl-L-homocysteine + Precorrin 2 (R03194, EC 2.1.1.107). Catalysed by uroporphyrinogen III methyltransferase / synthase: cobA.
- Isocitrate <=> 2-Oxoglutarate. Isocitrate + NAD+ <=> 2-Oxoglutarate + CO2 + NADH + H+ (R00709, EC 1.1.1.41). Catalysed by isocitrate dehydrogenase (NAD+): LL095_00390.
- 3-Phospho-D-glycerate <=> 3-Phosphonooxypyruvate. 3-Phospho-D-glycerate + NAD+ <=> 3-Phosphonooxypyruvate + NADH + H+ (R01513, EC 1.1.1.95). Catalysed by D-3-phosphoglycerate dehydrogenase / 2-oxoglutarate reductase: LL095_23010.
- D-Glyceraldehyde 3-phosphate <=> 3-Phospho-D-glycerate. D-Glyceraldehyde 3-phosphate + NADP+ + H2O <=> 3-Phospho-D-glycerate + NADPH + H+ (R01058, EC 1.2.1.9). Catalysed by glyceraldehyde-3-phosphate dehydrogenase (NADP+): LL095_18015.
- Glycerone phosphate <=> Methylglyoxal. Glycerone phosphate <=> Methylglyoxal + Orthophosphate (R01016, EC 4.2.3.3). Catalysed by methylglyoxal synthase: LL095_15825.
- D-Fructose 6-phosphate <=> D-Fructose 1,6-bisphosphate. Diphosphate + D-Fructose 6-phosphate <=> Orthophosphate + D-Fructose 1,6-bisphosphate (R00764, EC 2.7.1.90). Catalysed by ATP-dependent phosphofructokinase / diphosphate-dependent phosphofructokinase: LL095_07535, LL095_16495.
- D-Ribose 5-phosphate <=> 5-Phospho-alpha-D-ribose 1-diphosphate. ATP + D-Ribose 5-phosphate <=> AMP + 5-Phospho-alpha-D-ribose 1-diphosphate (R01049, EC 2.7.6.1). Catalysed by ribose-phosphate pyrophosphokinase: LL095_12895, LL095_21400.
- Glutaconyl-1-CoA <=> Crotonoyl-CoA. Glutaconyl-1-CoA <=> Crotonoyl-CoA + CO2 (R03028, EC 1.3.8.6, 7.2.4.5). Catalysed by carboxybiotin decarboxylase: LL095_21230; glutaconyl-CoA/methylmalonyl-CoA decarboxylase subunit gamma: LL095_21235.
- L-Serine <=> O-Acetyl-L-serine. L-Serine + Acetyl-CoA <=> O-Acetyl-L-serine + CoA (R00586, EC 2.3.1.30). Catalysed by serine O-acetyltransferase: cysE (LL095_01130).
- Hydrogen sulfide + O-Acetyl-L-serine <=> Acetate + L-Cysteine. O-Acetyl-L-serine + Hydrogen sulfide <=> L-Cysteine + Acetate (R00897, EC 2.5.1.47). Catalysed by cysteine synthase: cysK (LL095_01125), LL095_04230, cysK (LL095_12765), LL095_19385.
- L-Serine <=> 5,10-Methylenetetrahydromethanopterin. L-Serine + 5,6,7,8-Tetrahydromethanopterin <=> 5,10-Methylenetetrahydromethanopterin + Glycine + H2O (R09099, EC 2.1.2.1). Catalysed by glycine hydroxymethyltransferase: LL095_13710.
- 2-Phospho-D-glycerate <=> 3-Phospho-D-glycerate (R01518, EC 5.4.2.11, 5.4.2.12). Catalysed by 2,3-bisphosphoglycerate-dependent phosphoglycerate mutase: gpmA (LL095_04210); 2,3-bisphosphoglycerate-independent phosphoglycerate mutase: gpmI (LL095_19010); 2,3-bisphosphoglycerate-independent phosphoglycerate mutase: LL095_07945.
- alpha-D-Glucose 6-phosphate <=> beta-D-Fructose 6-phosphate (R02740, EC 5.3.1.9). Catalysed by glucose-6-phosphate isomerase: LL095_01685.
- 4-Hydroxybenzoate <=> Phenol. 4-Hydroxybenzoate <=> Phenol + CO2 (R01238, EC 4.1.1.61). Catalysed by flavin prenyltransferase: LL095_12940.
- D-Gluconic acid <=> 6-Phospho-D-gluconate. ATP + D-Gluconic acid <=> ADP + 6-Phospho-D-gluconate (R01737, EC 2.7.1.12). Catalysed by gluconokinase: gntK (LL095_07820).
- L-Aspartate 4-semialdehyde <=> (2S,4S)-4-Hydroxy-2,3,4,5-tetrahydrodipicolinate. L-Aspartate 4-semialdehyde + Pyruvate <=> (2S,4S)-4-Hydroxy-2,3,4,5-tetrahydrodipicolinate + H2O (R10147, EC 4.3.3.7). Catalysed by 4-hydroxy-tetrahydrodipicolinate synthase: dapA (LL095_17195).
- Xanthine <=> Urate. Xanthine + NAD+ + H2O <=> Urate + NADH + H+ (R02103, EC 1.17.1.4). Catalysed by xanthine dehydrogenase molybdenum-binding subunit: xdhA (LL095_02755); xanthine dehydrogenase FAD-binding subunit: xdhB (LL095_02760).
- Ammonia <=> L-Glutamine. ATP + L-Glutamate + Ammonia <=> ADP + Orthophosphate + L-Glutamine (R00253, EC 6.3.1.2). Catalysed by glutamine synthetase: LL095_00320, glnA (LL095_12410).
- 3'-Phosphoadenylyl sulfate <=> Adenylyl sulfate. 3'-Phosphoadenylyl sulfate + H2O <=> Adenylyl sulfate + Orthophosphate (R00508, EC 3.1.3.7). Catalysed by bifunctional oligoribonuclease and PAP phosphatase NrnA: LL095_14180.
- Hydrogen sulfide <=> Sulfite. Sulfite + 3 NADH + 3 H+ <=> Hydrogen sulfide + 3 NAD+ + 3 H2O (R10146). Catalysed by anaerobic sulfite reductase subunit C: asrC; anaerobic sulfite reductase subunit A: asrA; anaerobic sulfite reductase subunit B: asrB.
- Carbamoyl phosphate <=> Ammonia + CO2. ATP + Ammonia + HCO3- <=> ADP + Carbamoyl phosphate + H2O (R00150, EC 2.7.2.2). Catalysed by carbamate kinase: arcC (LL095_00125), arcC (LL095_02785), arcC (LL095_03585), arcC (LL095_10240).
- D-Glucose 1-phosphate <=> UDP-glucose. UTP + D-Glucose 1-phosphate <=> Diphosphate + UDP-glucose (R00289, EC 2.7.7.9). Catalysed by UTP--glucose-1-phosphate uridylyltransferase: galU (LL095_19960), galU (LL095_20070).
- UDP-glucose <=> UDP-glucuronate. UDP-glucose + H2O + 2 NAD+ <=> UDP-glucuronate + 2 NADH + 2 H+ (R00286, EC 1.1.1.22). Catalysed by UDPglucose 6-dehydrogenase: LL095_08145.
- (R)-Lactate <=> Pyruvate. (R)-Lactate + NAD+ <=> Pyruvate + NADH + H+ (R00704, EC 1.1.1.28). Catalysed by D-lactate dehydrogenase: LL095_08020.
- Ethanol <=> Acetaldehyde. Ethanol + NAD+ <=> Acetaldehyde + NADH + H+ (R00754, EC 1.1.1.1). Catalysed by alcohol dehydrogenase: LL095_24235; acetaldehyde dehydrogenase / alcohol dehydrogenase: adhE.
- D-Fructose 1-phosphate <=> Glycerone phosphate. D-Fructose 1-phosphate <=> Glycerone phosphate + D-Glyceraldehyde (R02568, EC 4.1.2.13). Catalysed by fructose-bisphosphate aldolase, class I: LL095_15980; fructose-bisphosphate aldolase, class II: LL095_19235.
- alpha-D-Glucose <=> beta-D-Glucose (R01602, EC 5.1.3.3). Catalysed by aldose 1-epimerase: LL095_07650.
- beta-D-Glucose <=> beta-D-Glucose 6-phosphate. ATP + beta-D-Glucose <=> ADP + beta-D-Glucose 6-phosphate (R01600, EC 2.7.1.2). Catalysed by glucokinase: LL095_01220.
- alpha-D-Glucose <=> alpha-D-Glucose 6-phosphate. ATP + alpha-D-Glucose <=> ADP + alpha-D-Glucose 6-phosphate (R01786, EC 2.7.1.2). Catalysed by glucokinase: LL095_01220.
- D-Glucose 1-phosphate <=> alpha-D-Glucose 6-phosphate (R00959, EC 5.4.2.2). Catalysed by phosphoglucomutase: LL095_12380, LL095_20120.
- Butanal <=> Butanoyl-CoA. Butanal + CoA + NAD+ <=> Butanoyl-CoA + NADH + H+ (R01172, EC 1.2.1.10). Catalysed by acetaldehyde dehydrogenase (acetylating): LL095_06540, LL095_06700; acetaldehyde dehydrogenase / alcohol dehydrogenase: adhE.
- Butanoyl-CoA <=> Crotonoyl-CoA. Butanoyl-CoA + FAD <=> FADH2 + Crotonoyl-CoA (R01175, EC 1.3.8.1). Catalysed by butyryl-CoA dehydrogenase: LL095_01430.
- O-Phospho-L-homoserine <=> L-Threonine. O-Phospho-L-homoserine + H2O <=> L-Threonine + Orthophosphate (R01466, EC 4.2.3.1). Catalysed by threonine synthase: LL095_04225, thrC (LL095_07950).
- L-Threonine <=> Glycine. L-Threonine <=> Glycine + Acetaldehyde (R00751, EC 4.1.2.48). Catalysed by threonine aldolase: LL095_10115, ltaE (LL095_16470).
- L-Homoserine <=> L-Aspartate 4-semialdehyde. L-Homoserine + NAD+ <=> L-Aspartate 4-semialdehyde + NADH + H+ (R01773, EC 1.1.1.3). Catalysed by homoserine dehydrogenase: LL095_07960.
- L-Homoserine <=> L-Aspartate 4-semialdehyde. L-Homoserine + NADP+ <=> L-Aspartate 4-semialdehyde + NADPH + H+ (R01775, EC 1.1.1.3). Catalysed by homoserine dehydrogenase: LL095_07960.
- N-Succinyl-LL-2,6-diaminoheptanedioate <=> LL-2,6-Diaminoheptanedioate. N-Succinyl-LL-2,6-diaminoheptanedioate + H2O <=> Succinate + LL-2,6-Diaminoheptanedioate (R02734, EC 3.5.1.18). Catalysed by succinyl-diaminopimelate desuccinylase: pepV (LL095_19495).
- LL-2,6-Diaminoheptanedioate <=> meso-2,6-Diaminoheptanedioate (R02735, EC 5.1.1.7). Catalysed by diaminopimelate epimerase: dapF (LL095_14805).
- meso-2,6-Diaminoheptanedioate <=> L-Lysine. meso-2,6-Diaminoheptanedioate <=> L-Lysine + CO2 (R00451, EC 4.1.1.20). Catalysed by diaminopimelate decarboxylase: lysA (LL095_19375).
- D-Fructose <=> D-Fructose 1-phosphate. Protein N(pi)-phospho-L-histidine + D-Fructose <=> Protein histidine + D-Fructose 1-phosphate (R03232, EC 2.7.1.202). Catalysed by fructose PTS system EIIA component: LL095_22855; fructose PTS system EIIBC or EIIC component: LL095_22860.
- 2-Carboxy-2,5-dihydro-5-oxofuran-2-acetate <=> 2-Oxo-2,3-dihydrofuran-5-acetate. 2-Carboxy-2,5-dihydro-5-oxofuran-2-acetate <=> 2-Oxo-2,3-dihydrofuran-5-acetate + CO2 (R03470, EC 4.1.1.44). Catalysed by 4-carboxymuconolactone decarboxylase: LL095_24255, LL095_25020.
- Butanal <=> 1-Butanol. Butanal + NADH + H+ <=> 1-Butanol + NAD+ (R03544, EC 1.1.1.-). Catalysed by butanol dehydrogenase: LL095_05735.
- Butanal <=> 1-Butanol. Butanal + NADPH + H+ <=> 1-Butanol + NADP+ (R03545, EC 1.1.1.-). Catalysed by butanol dehydrogenase: LL095_05735.
- D-Allose 6-phosphate <=> D-Allulose 6-phosphate (R09030, EC 5.3.1.6). Catalysed by ribose 5-phosphate isomerase B: rpiB.
- 2,3,4,5-Tetrahydrodipicolinate <=> (2S,4S)-4-Hydroxy-2,3,4,5-tetrahydrodipicolinate. 2,3,4,5-Tetrahydrodipicolinate + NAD+ + H2O <=> (2S,4S)-4-Hydroxy-2,3,4,5-tetrahydrodipicolinate + NADH + H+ (R04198, EC 1.17.1.8). Catalysed by 4-hydroxy-tetrahydrodipicolinate reductase: dapB (LL095_17200).
- 2,3,4,5-Tetrahydrodipicolinate <=> (2S,4S)-4-Hydroxy-2,3,4,5-tetrahydrodipicolinate. 2,3,4,5-Tetrahydrodipicolinate + NADP+ + H2O <=> (2S,4S)-4-Hydroxy-2,3,4,5-tetrahydrodipicolinate + NADPH + H+ (R04199, EC 1.17.1.8). Catalysed by 4-hydroxy-tetrahydrodipicolinate reductase: dapB.
- 2,3,4,5-Tetrahydrodipicolinate <=> N-Succinyl-2-L-amino-6-oxoheptanedioate. Succinyl-CoA + 2,3,4,5-Tetrahydrodipicolinate + H2O <=> CoA + N-Succinyl-2-L-amino-6-oxoheptanedioate (R04365, EC 2.3.1.117). Catalysed by 2,3,4,5-tetrahydropyridine-2,6-dicarboxylate N-succinyltransferase: dapD (LL095_17210).
- Chloroacetaldehyde <=> Chloroacetic acid. Chloroacetaldehyde + NAD+ + H2O <=> Chloroacetic acid + NADH + H+ (R05286, EC 1.2.1.3). Catalysed by aldehyde dehydrogenase (NAD+): LL095_21465.
- Chloroacetic acid <=> Glycolate. Chloroacetic acid + H2O <=> Glycolate + Hydrochloric acid (R05287, EC 3.8.1.2). Catalysed by 2-haloacid dehalogenase: LL095_21835.
- trans-3-Chloro-2-propene-1-ol <=> trans-3-Chloroallyl aldehyde. trans-3-Chloro-2-propene-1-ol + NAD+ <=> trans-3-Chloroallyl aldehyde + NADH + H+ (R05233, EC 1.1.1.1). Catalysed by alcohol dehydrogenase: LL095_24235; acetaldehyde dehydrogenase / alcohol dehydrogenase: adhE.
- trans-3-Chloroallyl aldehyde <=> trans-3-Chloroacrylic acid. trans-3-Chloroallyl aldehyde + H2O <=> trans-3-Chloroacrylic acid + 2 H+ (R05237, EC 1.2.1.3). Catalysed by aldehyde dehydrogenase (NAD+): LL095_21465.
- cis-3-Chloro-2-propene-1-ol <=> cis-3-Chloroallyl aldehyde. cis-3-Chloro-2-propene-1-ol + NAD+ <=> cis-3-Chloroallyl aldehyde + NADH + H+ (R05234, EC 1.1.1.1). Catalysed by alcohol dehydrogenase: LL095_24235; acetaldehyde dehydrogenase / alcohol dehydrogenase: adhE.
- cis-3-Chloroallyl aldehyde <=> cis-3-Chloroacrylic acid. cis-3-Chloroallyl aldehyde + H2O <=> cis-3-Chloroacrylic acid + 2 H+ (R05238, EC 1.2.1.3). Catalysed by aldehyde dehydrogenase (NAD+): LL095_21465.
- Phenylpropanoate <=> trans-Cinnamate. Phenylpropanoate + NAD+ <=> trans-Cinnamate + NADH + H+ (R02252, EC 1.3.1.31). Catalysed by 2-enoate reductase: LL095_08900.
- 1-Hydroxymethylnaphthalene <=> 1-Naphthaldehyde. 1-Hydroxymethylnaphthalene + NAD+ <=> 1-Naphthaldehyde + NADH + H+ (R06917, EC 1.1.1.1). Catalysed by alcohol dehydrogenase: LL095_24235; acetaldehyde dehydrogenase / alcohol dehydrogenase: adhE.
- (2-Naphthyl)methanol <=> 2-Naphthaldehyde. (2-Naphthyl)methanol + NAD+ <=> 2-Naphthaldehyde + NADH + H+ (R06927, EC 1.1.1.1). Catalysed by alcohol dehydrogenase: LL095_24235; acetaldehyde dehydrogenase / alcohol dehydrogenase: adhE.
- 3-Hydroxy-5-oxohexanoate <=> 3-Hydroxy-5-oxohexanoyl-CoA. 3-Hydroxy-5-oxohexanoate + Acetyl-CoA <=> 3-Hydroxy-5-oxohexanoyl-CoA + Acetate (R07832, EC 2.8.3.8). Catalysed by acetate CoA/acetoacetate CoA-transferase alpha subunit: atoD (LL095_01350); acetate CoA/acetoacetate CoA-transferase beta subunit: LL095_01355.
- 2,4-Diamino-6-nitrotoluene <=> 2,4-Diamino-6-hydroxylaminotoluene (R08034, EC 1.12.99.6, 1.2.7.4). Catalysed by anaerobic carbon-monoxide dehydrogenase iron sulfur subunit: LL095_00520; anaerobic carbon-monoxide dehydrogenase catalytic subunit: cooS; hydrogenase large subunit: LL095_07795; hydrogenase small subunit: LL095_07790.
- scyllo-Inositol <=> 2,4,6/3,5-Pentahydroxycyclohexanone. scyllo-Inositol + NADP+ <=> 2,4,6/3,5-Pentahydroxycyclohexanone + NADPH + H+ (R09954, EC 1.1.1.-). Catalysed by scyllo-inositol 2-dehydrogenase (NADP+): LL095_13400.

## Modules complete in this genome
- Pentose phosphate pathway, non-oxidative phase, fructose-6P => ribose-5P (M00007)
- Phosphate acetyltransferase-acetate kinase pathway, acetyl-CoA => acetate (M00579)

## Related pathways
- Glycolysis / Gluconeogenesis; Citrate cycle (TCA cycle); Pentose phosphate pathway; Fructose and mannose metabolism; Ascorbate and aldarate metabolism; Purine metabolism; Glycine, serine and threonine metabolism; Lysine biosynthesis; Lysine degradation; Tyrosine metabolism; Phenylalanine metabolism; Benzoate degradation; Inositol phosphate metabolism; Pyruvate metabolism; Chloroalkane and chloroalkene degradation; Naphthalene degradation; Aminobenzoate degradation; Glyoxylate and dicarboxylate metabolism; Nitrotoluene degradation; Methane metabolism; Carbon fixation by Calvin cycle; Other carbon fixation pathways; Vitamin B6 metabolism; Nicotinate and nicotinamide metabolism; Nitrogen metabolism; Sulfur metabolism
